One subsystem of AGORA2 Escherichia coli EC4203, a genome-scale metabolic model of Escherichia coli EC4203, version 2.01: 1139 reactions (part 2 of 5).

212. N-(4-Hydroxyphenyl)Propanamide Glucuronide (AM5 Glucuronide) diffusion extracellular to periplasm
   N-(4-Hydroxyphenyl)Propanamide Glucuronide (AM5 Glucuronide) [extracellular space] ⇌ N-(4-Hydroxyphenyl)Propanamide Glucuronide (AM5 Glucuronide) [periplasm]

213. Glucuronate transport in via proton symport N-(4-Hydroxyphenyl)Propanamide Glucuronide (AM5 Glucuronide), periplasmatic
   N-(4-Hydroxyphenyl)Propanamide Glucuronide (AM5 Glucuronide) [periplasm] + H+ [periplasm] → N-(4-Hydroxyphenyl)Propanamide Glucuronide (AM5 Glucuronide) [cytosol] + H+ [cytosol]

214. beta-glucuronidase reaction product export N-(4-Hydroxyphenyl)Propanamide (AM5), periplasmatic
   N-(4-Hydroxyphenyl)Propanamide (AM5) [cytosol] → N-(4-Hydroxyphenyl)Propanamide (AM5) [periplasm]

215. N-(4-Hydroxyphenyl)Propanamide (AM5) diffusion extracellular to periplasm
   N-(4-Hydroxyphenyl)Propanamide (AM5) [extracellular space] ⇌ N-(4-Hydroxyphenyl)Propanamide (AM5) [periplasm]

216. Desmethylnoralfentanil Glucuronide (AM6 Glucuronide) diffusion extracellular to periplasm
   Desmethylnoralfentanil Glucuronide (AM6 Glucuronide) [extracellular space] ⇌ Desmethylnoralfentanil Glucuronide (AM6 Glucuronide) [periplasm]

217. Glucuronate transport in via proton symport Desmethylnoralfentanil Glucuronide (AM6 Glucuronide), periplasmatic
   Desmethylnoralfentanil Glucuronide (AM6 Glucuronide) [periplasm] + H+ [periplasm] → Desmethylnoralfentanil Glucuronide (AM6 Glucuronide) [cytosol] + H+ [cytosol]

218. beta-glucuronidase reaction product export Desmethylnoralfentanil (AM6), periplasmatic
   Desmethylnoralfentanil (AM6) [cytosol] → Desmethylnoralfentanil (AM6) [periplasm]

219. Desmethylnoralfentanil (AM6) diffusion extracellular to periplasm
   Desmethylnoralfentanil (AM6) [extracellular space] ⇌ Desmethylnoralfentanil (AM6) [periplasm]

220. Carboxylamiodarone Glucuronide (M19) diffusion extracellular to periplasm
   Carboxylamiodarone Glucuronide (M19) [extracellular space] ⇌ Carboxylamiodarone Glucuronide (M19) [periplasm]

221. Glucuronate transport in via proton symport Carboxylamiodarone Glucuronide (M19), periplasmatic
   Carboxylamiodarone Glucuronide (M19) [periplasm] + H+ [periplasm] → Carboxylamiodarone Glucuronide (M19) [cytosol] + H+ [cytosol]

222. beta-glucuronidase reaction product export Carboxylamiodarone (M12), periplasmatic
   Carboxylamiodarone (M12) [cytosol] → Carboxylamiodarone (M12) [periplasm]

223. Carboxylamiodarone (M12) diffusion extracellular to periplasm
   Carboxylamiodarone (M12) [extracellular space] ⇌ Carboxylamiodarone (M12) [periplasm]

224. Amiodarone Glucuronide (M16) diffusion extracellular to periplasm
   Amiodarone Glucuronide (M16) [extracellular space] ⇌ Amiodarone Glucuronide (M16) [periplasm]

225. Glucuronate transport in via proton symport Amiodarone Glucuronide (M16), periplasmatic
   Amiodarone Glucuronide (M16) [periplasm] + H+ [periplasm] → Amiodarone Glucuronide (M16) [cytosol] + H+ [cytosol]

226. beta-glucuronidase reaction product export Amiodarone, periplasmatic
   Amiodarone [cytosol] → Amiodarone [periplasm]

227. Amiodarone diffusion extracellular to periplasm
   Amiodarone [extracellular space] ⇌ Amiodarone [periplasm]

228. Amantadine M6 Glucuronide diffusion extracellular to periplasm
   Amantadine M6 Glucuronide [extracellular space] ⇌ Amantadine M6 Glucuronide [periplasm]

229. Glucuronate transport in via proton symport Amantadine M6 Glucuronide, periplasmatic
   Amantadine M6 Glucuronide [periplasm] + H+ [periplasm] → Amantadine M6 Glucuronide [cytosol] + H+ [cytosol]

230. beta-glucuronidase reaction product export Oxidation Product Of M3 M6, periplasmatic
   Oxidation Product Of M3 M6 [cytosol] → Oxidation Product Of M3 M6 [periplasm]

231. Oxidation Product Of M3 M6 diffusion extracellular to periplasm
   Oxidation Product Of M3 M6 [extracellular space] ⇌ Oxidation Product Of M3 M6 [periplasm]

232. 4-Aminobenzoylglycine Glucuronide diffusion extracellular to periplasm
   4-Aminobenzoylglycine Glucuronide [extracellular space] ⇌ 4-Aminobenzoylglycine Glucuronide [periplasm]

233. Glucuronate transport in via proton symport 4-Aminobenzoylglycine Glucuronide, periplasmatic
   4-Aminobenzoylglycine Glucuronide [periplasm] + H+ [periplasm] → 4-Aminobenzoylglycine Glucuronide [cytosol] + H+ [cytosol]

234. beta-glucuronidase reaction product export 4-Aminobenzoylglycine, periplasmatic
   4-Aminobenzoylglycine [cytosol] → 4-Aminobenzoylglycine [periplasm]

235. 4-Aminobenzoylglycine diffusion extracellular to periplasm
   4-Aminobenzoylglycine [extracellular space] ⇌ 4-Aminobenzoylglycine [periplasm]

236. 7-Amino Nitrozepam diffusion extracellular to periplasm
   7-Amino Nitrozepam [extracellular space] ⇌ 7-Amino Nitrozepam [periplasm]

237. L-arabinose diffusion extracellular to periplasm
   L-arabinose [extracellular space] ⇌ L-arabinose [periplasm]

238. L-arabinose transport via ABC system, periplasmatic, EC 3.6.3.17
   L-arabinose [periplasm] + ATP [cytosol] + H2O [cytosol] → ADP [cytosol] + L-arabinose [cytosol] + H+ [cytosol] + phosphate [cytosol]

239. Arbutin diffusion extracellular to periplasm
   Arbutin [extracellular space] ⇌ Arbutin [periplasm]

240. arbutin transport via PEP:Pyr PTS, periplasmatic
   Arbutin [periplasm] + Phosphoenolpyruvate [cytosol] → Arbutin 6-phosphate [cytosol] + Pyruvate [cytosol]

241. L-arginine diffusion extracellular to periplasm
   L-arginine [extracellular space] ⇌ L-arginine [periplasm]

242. Y+Lat2 Utilized Transport, periplasmatic
   L-arginine [periplasm] + Ornithine [cytosol] ⇌ L-arginine [cytosol] + Ornithine [periplasm]

243. ornithine transport via ABC system, periplasmatic, EC 3.6.3.21
   ATP [cytosol] + H2O [cytosol] + Ornithine [periplasm] → ADP [cytosol] + H+ [cytosol] + Ornithine [cytosol] + phosphate [cytosol]

244. putrescine/ornithine antiporter, periplasmatic
   Ornithine [cytosol] + Putrescine [periplasm] ⇌ Ornithine [periplasm] + Putrescine [cytosol]

245. Ornithine diffusion extracellular to periplasm
   Ornithine [extracellular space] ⇌ Ornithine [periplasm]

246. putrescine excretion (cytosol to extracellular), periplasmatic
   Putrescine [cytosol] → Putrescine [periplasm]

247. Putrescine-ABC transport, periplasmatic, EC 3.6.3.31
   ATP [cytosol] + H2O [cytosol] + Putrescine [periplasm] → ADP [cytosol] + H+ [cytosol] + phosphate [cytosol] + Putrescine [cytosol]

248. putrescine transport in via proton symport, periplasmatic
   H+ [periplasm] + Putrescine [periplasm] → H+ [cytosol] + Putrescine [cytosol]

249. Putrescine diffusion extracellular to periplasm
   Putrescine [extracellular space] ⇌ Putrescine [periplasm]

250. L-asparagine diffusion extracellular to periplasm
   L-asparagine [extracellular space] ⇌ L-asparagine [periplasm]

251. L-asparagine reversible transport via proton symport, periplasmatic
   L-asparagine [periplasm] + H+ [periplasm] ⇌ L-asparagine [cytosol] + H+ [cytosol]

252. arsenite diffusion extracellular to periplasm
   arsenite [extracellular space] ⇌ arsenite [periplasm]

253. arsenite transport via diffusion, periplasmatic
   arsenite [periplasm] ⇌ arsenite [cytosol]

254. arsenate diffusion extracellular to periplasm
   arsenate [extracellular space] ⇌ arsenate [periplasm]

255. Arsenate transport via permease, periplasmatic
   arsenate [periplasm] ⇌ arsenate [cytosol]

256. L-aspartate diffusion extracellular to periplasm
   L-aspartate [extracellular space] ⇌ L-aspartate [periplasm]

257. L-aspartate transport via ABC system, periplasmatic, EC 3.6.3.21
   L-aspartate [periplasm] + ATP [cytosol] + H2O [cytosol] → ADP [cytosol] + L-aspartate [cytosol] + H+ [cytosol] + phosphate [cytosol]

258. Aspartate transport via proton symport (2 H) irreversible, periplasmatic
   L-aspartate [periplasm] + 2 H+ [periplasm] → L-aspartate [cytosol] + 2 H+ [cytosol]

259. L-asparate transport via proton symport (3 H), periplasmatic
   L-aspartate [periplasm] + 3 H+ [periplasm] → L-aspartate [cytosol] + 3 H+ [cytosol]

260. beta-glucuronidase reaction product export atorvastatin-acid, periplasmatic
   atorvastatin-acid [cytosol] → atorvastatin-acid [periplasm]

261. atorvastatin-acid diffusion extracellular to periplasm
   atorvastatin-acid [extracellular space] ⇌ atorvastatin-acid [periplasm]

262. atorvastatin-acyl-glucuronide / G2 diffusion extracellular to periplasm
   atorvastatin-acyl-glucuronide / G2 [extracellular space] ⇌ atorvastatin-acyl-glucuronide / G2 [periplasm]

263. Glucuronate transport in via proton symport atorvastatin-acyl-glucuronide / G2, periplasmatic
   atorvastatin-acyl-glucuronide / G2 [periplasm] + H+ [periplasm] → atorvastatin-acyl-glucuronide / G2 [cytosol] + H+ [cytosol]

264. atorvastatin-ether-glucuronide -G1 diffusion extracellular to periplasm
   atorvastatin-ether-glucuronide -G1 [extracellular space] ⇌ atorvastatin-ether-glucuronide -G1 [periplasm]

265. Glucuronate transport in via proton symport atorvastatin-ether-glucuronide -G1, periplasmatic
   atorvastatin-ether-glucuronide -G1 [periplasm] + H+ [periplasm] → atorvastatin-ether-glucuronide -G1 [cytosol] + H+ [cytosol]

266. atorvastatin-lactone-ether-glucuronide / G3 diffusion extracellular to periplasm
   atorvastatin-lactone-ether-glucuronide / G3 [extracellular space] ⇌ atorvastatin-lactone-ether-glucuronide / G3 [periplasm]

267. Glucuronate transport in via proton symport atorvastatin-lactone-ether-glucuronide / G3, periplasmatic
   atorvastatin-lactone-ether-glucuronide / G3 [periplasm] + H+ [periplasm] → atorvastatin-lactone-ether-glucuronide / G3 [cytosol] + H+ [cytosol]

268. beta-glucuronidase reaction product export atorvastatin-lactone, periplasmatic
   atorvastatin-lactone [cytosol] → atorvastatin-lactone [periplasm]

269. atorvastatin-lactone diffusion extracellular to periplasm
   atorvastatin-lactone [extracellular space] ⇌ atorvastatin-lactone [periplasm]

270. Bis-(P-Hydroxy-Phenyl)-Pyridyl-2-Methane Glucuronide diffusion extracellular to periplasm
   Bis-(P-Hydroxy-Phenyl)-Pyridyl-2-Methane Glucuronide [extracellular space] ⇌ Bis-(P-Hydroxy-Phenyl)-Pyridyl-2-Methane Glucuronide [periplasm]

271. Glucuronate transport in via proton symport Bis-(P-Hydroxy-Phenyl)-Pyridyl-2-Methane Glucuronide, periplasmatic
   Bis-(P-Hydroxy-Phenyl)-Pyridyl-2-Methane Glucuronide [periplasm] + H+ [periplasm] → Bis-(P-Hydroxy-Phenyl)-Pyridyl-2-Methane Glucuronide [cytosol] + H+ [cytosol]

272. beta-glucuronidase reaction product export (Bis-(P-Hydroxyphenyl)-Pyridyl-2-Methane, periplasmatic
   (Bis-(P-Hydroxyphenyl)-Pyridyl-2-Methane [cytosol] → (Bis-(P-Hydroxyphenyl)-Pyridyl-2-Methane [periplasm]

273. (Bis-(P-Hydroxyphenyl)-Pyridyl-2-Methane diffusion extracellular to periplasm
   (Bis-(P-Hydroxyphenyl)-Pyridyl-2-Methane [extracellular space] ⇌ (Bis-(P-Hydroxyphenyl)-Pyridyl-2-Methane [periplasm]

274. beta-glucuronidase reaction product export BILR 355, periplasmatic
   BILR 355 [cytosol] → BILR 355 [periplasm]

275. BILR 355 diffusion extracellular to periplasm
   BILR 355 [extracellular space] ⇌ BILR 355 [periplasm]

276. BILR M10 diffusion extracellular to periplasm
   BILR M10 [extracellular space] ⇌ BILR M10 [periplasm]

277. Glucuronate transport in via proton symport BILR M10, periplasmatic
   BILR M10 [periplasm] + H+ [periplasm] → BILR M10 [cytosol] + H+ [cytosol]

278. BILR M12 diffusion extracellular to periplasm
   BILR M12 [extracellular space] ⇌ BILR M12 [periplasm]

279. Glucuronate transport in via proton symport BILR M12, periplasmatic
   BILR M12 [periplasm] + H+ [periplasm] → BILR M12 [cytosol] + H+ [cytosol]

280. beta-glucuronidase reaction product export BILR M14, periplasmatic
   BILR M14 [cytosol] → BILR M14 [periplasm]

281. BILR M14 diffusion extracellular to periplasm
   BILR M14 [extracellular space] ⇌ BILR M14 [periplasm]

282. BILR M15 diffusion extracellular to periplasm
   BILR M15 [extracellular space] ⇌ BILR M15 [periplasm]

283. Glucuronate transport in via proton symport BILR M15, periplasmatic
   BILR M15 [periplasm] + H+ [periplasm] → BILR M15 [cytosol] + H+ [cytosol]

284. BILR M16 diffusion extracellular to periplasm
   BILR M16 [extracellular space] ⇌ BILR M16 [periplasm]

285. Glucuronate transport in via proton symport BILR M16, periplasmatic
   BILR M16 [periplasm] + H+ [periplasm] → BILR M16 [cytosol] + H+ [cytosol]

286. beta-glucuronidase reaction product export BILR M7, periplasmatic
   BILR M7 [cytosol] → BILR M7 [periplasm]

287. BILR M7 diffusion extracellular to periplasm
   BILR M7 [extracellular space] ⇌ BILR M7 [periplasm]

288. Bosentan Glucuronide diffusion extracellular to periplasm
   Bosentan Glucuronide [extracellular space] ⇌ Bosentan Glucuronide [periplasm]

289. Glucuronate transport in via proton symport Bosentan Glucuronide, periplasmatic
   Bosentan Glucuronide [periplasm] + H+ [periplasm] → Bosentan Glucuronide [cytosol] + H+ [cytosol]

290. beta-glucuronidase reaction product export Bosentan, periplasmatic
   Bosentan [cytosol] → Bosentan [periplasm]

291. Bosentan diffusion extracellular to periplasm
   Bosentan [extracellular space] ⇌ Bosentan [periplasm]

292. Biotin diffusion extracellular to periplasm
   Biotin [extracellular space] ⇌ Biotin [periplasm]

293. Biotin uptake via permease (reversible), periplasmatic
   Biotin [periplasm] ⇌ Biotin [cytosol]

294. butanesulfonate diffusion extracellular to periplasm
   butanesulfonate [extracellular space] ⇌ butanesulfonate [periplasm]

295. butanesulfonate transport via ABC system, periplasmatic
   ATP [cytosol] + butanesulfonate [periplasm] + H2O [cytosol] → ADP [cytosol] + butanesulfonate [cytosol] + H+ [cytosol] + phosphate [cytosol]

296. Benzamide transport via proton symport, periplasm
   Benzamide [periplasm] + H+ [periplasm] ⇌ Benzamide [cytosol] + H+ [cytosol]

297. Benzoic Acid Glucuronide diffusion extracellular to periplasm
   Benzoic Acid Glucuronide [extracellular space] ⇌ Benzoic Acid Glucuronide [periplasm]

298. Glucuronate transport in via proton symport Benzoic Acid Glucuronide, periplasmatic
   Benzoic Acid Glucuronide [periplasm] + H+ [periplasm] → Benzoic Acid Glucuronide [cytosol] + H+ [cytosol]

299. beta-glucuronidase reaction product export Benzoate, periplasmatic
   benzoate [cytosol] → benzoate [periplasm]

300. benzoate diffusion extracellular to periplasm
   benzoate [extracellular space] ⇌ benzoate [periplasm]

301. chenodeoxycholate diffusion extracellular to periplasm
   chenodeoxycholate [extracellular space] ⇌ chenodeoxycholate [periplasm]

302. Bile acid transport, chenodeoxycholate, periplasmatic
   chenodeoxycholate [periplasm] + H+ [periplasm] ⇌ chenodeoxycholate [cytosol] + H+ [cytosol]

303. calcium(2+) diffusion extracellular to periplasm, EC 3.6.3.8
   calcium(2+) [extracellular space] ⇌ calcium(2+) [periplasm]

304. Calcium transport via proton antiport, irreversible, periplasmatic
   calcium(2+) [periplasm] + H+ [cytosol] → calcium(2+) [cytosol] + H+ [periplasm]

305. S-carboxy ibuprofen glucuronide diffusion extracellular to periplasm
   S-carboxy ibuprofen glucuronide [extracellular space] ⇌ S-carboxy ibuprofen glucuronide [periplasm]

306. Glucuronate transport in via proton symport (in),S-carboxy ibuprofen glucuronide, periplasmatic
   S-carboxy ibuprofen glucuronide [periplasm] + H+ [periplasm] → S-carboxy ibuprofen glucuronide [cytosol] + H+ [cytosol]

307. beta-glucuronidase reaction product export,S-carboxy ibuprofen, periplasmatic
   S-carboxy ibuprofen [cytosol] → S-carboxy ibuprofen [periplasm]

308. S-carboxy ibuprofen diffusion extracellular to periplasm
   S-carboxy ibuprofen [extracellular space] ⇌ S-carboxy ibuprofen [periplasm]

309. Cob(I)alamin diffusion extracellular to periplasm
   Cob(I)alamin [extracellular space] ⇌ Cob(I)alamin [periplasm]

310. Cob(1)alamin transport via ABC system, periplasmatic, EC 3.6.3.33
   ATP [cytosol] + Cob(I)alamin [periplasm] + H2O [cytosol] → ADP [cytosol] + Cob(I)alamin [cytosol] + H+ [cytosol] + phosphate [cytosol]

311. Cobalamin secretion, periplasmatic
   Cob(I)alamin [cytosol] → Cob(I)alamin [periplasm]

312. Cob(II)alamin diffusion extracellular to periplasm
   Cob(II)alamin [extracellular space] ⇌ Cob(II)alamin [periplasm]

313. Cob(II)alamin transport via ABC system, periplasmatic
   ATP [cytosol] + Cob(II)alamin [periplasm] + H2O [cytosol] → ADP [cytosol] + Cob(II)alamin [cytosol] + H+ [cytosol] + phosphate [cytosol]

314. Carbamazepine Glucuronide diffusion extracellular to periplasm
   Carbamazepine Glucuronide [extracellular space] ⇌ Carbamazepine Glucuronide [periplasm]

315. Glucuronate transport in via proton symport Carbamazepine Glucuronide, periplasmatic
   Carbamazepine Glucuronide [periplasm] + H+ [periplasm] → Carbamazepine Glucuronide [cytosol] + H+ [cytosol]

316. beta-glucuronidase reaction product export Carbamazepine, periplasmatic
   Carbamazepine [cytosol] → Carbamazepine [periplasm]

317. Carbamazepine diffusion extracellular to periplasm
   Carbamazepine [extracellular space] ⇌ Carbamazepine [periplasm]

318. cadmium transport out via ABC system, periplasmatic
   ATP [cytosol] + Cadmium [cytosol] + H2O [cytosol] → ADP [cytosol] + Cadmium [periplasm] + H+ [cytosol] + phosphate [cytosol]

319. Cadmium diffusion extracellular to periplasm
   Cadmium [extracellular space] ⇌ Cadmium [periplasm]

320. CD6168 Glucuronide diffusion extracellular to periplasm
   CD6168 Glucuronide [extracellular space] ⇌ CD6168 Glucuronide [periplasm]

321. Glucuronate transport in via proton symport CD6168 Glucuronide, periplasmatic
   CD6168 Glucuronide [periplasm] + H+ [periplasm] → CD6168 Glucuronide [cytosol] + H+ [cytosol]

322. beta-glucuronidase reaction product export CD6168, periplasmatic
   CD6168 [cytosol] → CD6168 [periplasm]

323. CD6168 diffusion extracellular to periplasm
   CD6168 [extracellular space] ⇌ CD6168 [periplasm]

324. L-cysteinylglycine diffusion extracellular to periplasm
   L-cysteinylglycine [extracellular space] ⇌ L-cysteinylglycine [periplasm]

325. L-cysteinylglycine transport via ABC system, periplasmatic
   ATP [cytosol] + L-cysteinylglycine [periplasm] + H2O [cytosol] → ADP [cytosol] + L-cysteinylglycine [cytosol] + H+ [cytosol] + phosphate [cytosol]

326. Chloramphenicol 3-Glucuronide diffusion extracellular to periplasm
   Chloramphenicol 3-Glucuronide [extracellular space] ⇌ Chloramphenicol 3-Glucuronide [periplasm]

327. Glucuronate transport in via proton symport Chloramphenicol 3-Glucuronide, periplasmatic
   Chloramphenicol 3-Glucuronide [periplasm] + H+ [periplasm] → Chloramphenicol 3-Glucuronide [cytosol] + H+ [cytosol]

328. beta-glucuronidase reaction product export Chloramphenicol, periplasmatic
   Chloramphenicol [cytosol] → Chloramphenicol [periplasm]

329. Chloramphenicol diffusion extracellular to periplasm
   Chloramphenicol [extracellular space] ⇌ Chloramphenicol [periplasm]

330. Cholate diffusion extracellular to periplasm
   Cholate [extracellular space] ⇌ Cholate [periplasm]

331. Bile acid transport, cholate, periplasmatic
   Cholate [periplasm] + H+ [periplasm] ⇌ Cholate [cytosol] + H+ [cytosol]

332. Choline diffusion extracellular to periplasm
   Choline [extracellular space] ⇌ Choline [periplasm]

333. choline transport via proton symport, reversible, periplasmatic
   Choline [periplasm] + H+ [periplasm] ⇌ Choline [cytosol] + H+ [cytosol]

334. Citrate diffusion extracellular to periplasm
   Citrate [extracellular space] ⇌ Citrate [periplasm]

335. Citrate transport via succinate antiport, periplasmatic
   Citrate [periplasm] + Succinate [cytosol] ⇌ Citrate [cytosol] + Succinate [periplasm]

336. succinate transport via proton symport (2 H), periplasmatic
   2 H+ [periplasm] + Succinate [periplasm] → 2 H+ [cytosol] + Succinate [cytosol]

337. Succinate transport via diffusion, periplasmatic
   Succinate [cytosol] ⇌ Succinate [periplasm]

338. Succintate transport via proton symport (3 H), periplasmatic
   3 H+ [periplasm] + Succinate [periplasm] → 3 H+ [cytosol] + Succinate [cytosol]

339. Succinate diffusion extracellular to periplasm
   Succinate [extracellular space] ⇌ Succinate [periplasm]

340. Carboxycelecoxib Glucuronide diffusion extracellular to periplasm
   Carboxycelecoxib Glucuronide [extracellular space] ⇌ Carboxycelecoxib Glucuronide [periplasm]

341. Glucuronate transport in via proton symport Carboxycelecoxib Glucuronide, periplasmatic
   Carboxycelecoxib Glucuronide [periplasm] + H+ [periplasm] → Carboxycelecoxib Glucuronide [cytosol] + H+ [cytosol]

342. beta-glucuronidase reaction product export Carboxycelecoxib, periplasmatic
   Carboxycelecoxib [cytosol] → Carboxycelecoxib [periplasm]

343. Carboxycelecoxib diffusion extracellular to periplasm
   Carboxycelecoxib [extracellular space] ⇌ Carboxycelecoxib [periplasm]

344. Celecoxib Glucuronide diffusion extracellular to periplasm
   Celecoxib Glucuronide [extracellular space] ⇌ Celecoxib Glucuronide [periplasm]

345. Glucuronate transport in via proton symport Celecoxib Glucuronide, periplasmatic
   Celecoxib Glucuronide [periplasm] + H+ [periplasm] → Celecoxib Glucuronide [cytosol] + H+ [cytosol]

346. beta-glucuronidase reaction product export Celecoxib, periplasmatic
   Celecoxib [cytosol] → Celecoxib [periplasm]

347. Celecoxib diffusion extracellular to periplasm
   Celecoxib [extracellular space] ⇌ Celecoxib [periplasm]

348. beta-glucuronidase reaction product export Clopidogrel Carboxylic Acid, periplasmatic
   Clopidogrel Carboxylic Acid [cytosol] → Clopidogrel Carboxylic Acid [periplasm]

349. Clopidogrel Carboxylic Acid diffusion extracellular to periplasm
   Clopidogrel Carboxylic Acid [extracellular space] ⇌ Clopidogrel Carboxylic Acid [periplasm]

350. Clopidogrel Acyl-Beta-D-Glucuronide diffusion extracellular to periplasm
   Clopidogrel Acyl-Beta-D-Glucuronide [extracellular space] ⇌ Clopidogrel Acyl-Beta-D-Glucuronide [periplasm]

351. Glucuronate transport in via proton symport Clopidogrel Acyl-Beta-D-Glucuronide, periplasmatic
   Clopidogrel Acyl-Beta-D-Glucuronide [periplasm] + H+ [periplasm] → Clopidogrel Acyl-Beta-D-Glucuronide [cytosol] + H+ [cytosol]

352. Chloride diffusion extracellular to periplasm
   Chloride [extracellular space] ⇌ Chloride [periplasm]

353. Major Facilitator(MFS) TCDB:2.A.1.14.6, periplasmatic
   Chloride [periplasm] ⇌ Chloride [cytosol]

354. carbon dioxide diffusion extracellular to periplasm
   CO2 [extracellular space] ⇌ CO2 [periplasm]

355. CO2 Transporter via Diffusion, periplasmatic
   CO2 [periplasm] ⇌ CO2 [cytosol]

356. Co2+ diffusion extracellular to periplasm
   Co2+ [extracellular space] ⇌ Co2+ [periplasm]

357. cobalt transport in/out via permease (no H+), periplasmatic
   Co2+ [cytosol] ⇌ Co2+ [periplasm]

358. L-Carnitine diffusion extracellular to periplasm
   L-Carnitine [extracellular space] ⇌ L-Carnitine [periplasm]

359. Carnitine/butyrobetaine antiporter, periplasmatic
   L-Carnitine [periplasm] + gamma-butyrobetaine [cytosol] ⇌ L-Carnitine [cytosol] + gamma-butyrobetaine [periplasm]

360. gamma-butyrobetaine diffusion extracellular to periplasm
   gamma-butyrobetaine [extracellular space] ⇌ gamma-butyrobetaine [periplasm]

361. beta-glucuronidase reaction product export cerivastatin-M1, periplasmatic
   cerivastatin-M1 [cytosol] → cerivastatin-M1 [periplasm]

362. cerivastatin-M1 diffusion extracellular to periplasm
   cerivastatin-M1 [extracellular space] ⇌ cerivastatin-M1 [periplasm]

363. beta-glucuronidase reaction product export cerivastatin-M23, periplasmatic
   cerivastatin-M23 [cytosol] → cerivastatin-M23 [periplasm]

364. cerivastatin-M23 diffusion extracellular to periplasm
   cerivastatin-M23 [extracellular space] ⇌ cerivastatin-M23 [periplasm]

365. cytosine diffusion extracellular to periplasm
   cytosine [extracellular space] ⇌ cytosine [periplasm]

366. cytosine transport in via proton symport, periplasmatic
   cytosine [periplasm] + H+ [periplasm] → cytosine [cytosol] + H+ [cytosol]

367. crotonobetaine diffusion extracellular to periplasm
   crotonobetaine [extracellular space] ⇌ crotonobetaine [periplasm]

368. Crotonobetaine transport, periplasmatic
   crotonobetaine [cytosol] → crotonobetaine [periplasm]

369. Cu2+ diffusion extracellular to periplasm
   Cu2+ [extracellular space] ⇌ Cu2+ [periplasm]

370. Copper transport via ABC system, periplasmatic
   ATP [cytosol] + Cu2+ [periplasm] + H2O [cytosol] → ADP [cytosol] + Cu2+ [cytosol] + H+ [cytosol] + phosphate [cytosol]

371. Copper export via ATPase, periplasmatic
   ATP [cytosol] + Cu2+ [cytosol] + H2O [cytosol] → ADP [cytosol] + Cu2+ [periplasm] + H+ [cytosol] + phosphate [cytosol]

372. cerivastatin-M1-glucuronide diffusion extracellular to periplasm
   cerivastatin-M1-glucuronide [extracellular space] ⇌ cerivastatin-M1-glucuronide [periplasm]

373. Glucuronate transport in via proton symport cerivastatin-M1-glucuronide, periplasmatic
   cerivastatin-M1-glucuronide [periplasm] + H+ [periplasm] → cerivastatin-M1-glucuronide [cytosol] + H+ [cytosol]

374. cerivastatin-M23-glucuronide diffusion extracellular to periplasm
   cerivastatin-M23-glucuronide [extracellular space] ⇌ cerivastatin-M23-glucuronide [periplasm]

375. Glucuronate transport in via proton symport cerivastatin-M23-glucuronide, periplasmatic
   cerivastatin-M23-glucuronide [periplasm] + H+ [periplasm] → cerivastatin-M23-glucuronide [cytosol] + H+ [cytosol]

376. Cyanate diffusion extracellular to periplasm
   Cyanate [extracellular space] ⇌ Cyanate [periplasm]

377. Cyanate transport via proton symport, periplasmatic
   Cyanate [periplasm] + H+ [periplasm] → Cyanate [cytosol] + H+ [cytosol]

378. Cytidine diffusion extracellular to periplasm
   Cytidine [extracellular space] ⇌ Cytidine [periplasm]

379. cytidine transport in via proton symport, periplasmatic
   Cytidine [periplasm] + H+ [periplasm] → Cytidine [cytosol] + H+ [cytosol]

380. Cytidine Transport in via Sodium Symport, periplasmatic
   Cytidine [periplasm] + Sodium [periplasm] → Cytidine [cytosol] + Sodium [cytosol]

381. Clonazepam diffusion extracellular to periplasm
   Clonazepam [extracellular space] ⇌ Clonazepam [periplasm]

382. Deaminated Amiodarone Glucuronide (M14) diffusion extracellular to periplasm
   Deaminated Amiodarone Glucuronide (M14) [extracellular space] ⇌ Deaminated Amiodarone Glucuronide (M14) [periplasm]

383. Glucuronate transport in via proton symport Deaminated Amiodarone Glucuronide (M14), periplasmatic
   Deaminated Amiodarone Glucuronide (M14) [periplasm] + H+ [periplasm] → Deaminated Amiodarone Glucuronide (M14) [cytosol] + H+ [cytosol]

384. beta-glucuronidase reaction product export Deaminated Amiodarone (M5), periplasmatic
   Deaminated Amiodarone (M5) [cytosol] → Deaminated Amiodarone (M5) [periplasm]

385. Deaminated Amiodarone (M5) diffusion extracellular to periplasm
   Deaminated Amiodarone (M5) [extracellular space] ⇌ Deaminated Amiodarone (M5) [periplasm]

386. 2-deoxyadenosine diffusion extracellular to periplasm
   2-deoxyadenosine [extracellular space] ⇌ 2-deoxyadenosine [periplasm]

387. deoxyadenosine transport in via proton symport reversible, periplasmatic
   2-deoxyadenosine [periplasm] + H+ [periplasm] ⇌ 2-deoxyadenosine [cytosol] + H+ [cytosol]

388. Diclofenac Acyl Glucuronide diffusion extracellular to periplasm
   Diclofenac Acyl Glucuronide [extracellular space] ⇌ Diclofenac Acyl Glucuronide [periplasm]

389. Glucuronate transport in via proton symport Diclofenac Acyl Glucuronide, periplasmatic
   Diclofenac Acyl Glucuronide [periplasm] + H+ [periplasm] → Diclofenac Acyl Glucuronide [cytosol] + H+ [cytosol]

390. beta-glucuronidase reaction product export Diclofenac, periplasmatic
   Diclofenac [cytosol] → Diclofenac [periplasm]

391. Diclofenac diffusion extracellular to periplasm
   Diclofenac [extracellular space] ⇌ Diclofenac [periplasm]

392. deoxycholic acid diffusion extracellular to periplasm
   deoxycholic acid [extracellular space] ⇌ deoxycholic acid [periplasm]

393. Deoxycytidine diffusion extracellular to periplasm
   Deoxycytidine [extracellular space] ⇌ Deoxycytidine [periplasm]

394. deoxycytidine transport in via proton symport reversible, periplasmatic
   Deoxycytidine [periplasm] + H+ [periplasm] ⇌ Deoxycytidine [cytosol] + H+ [cytosol]

395. Di-N-Desethylamiodarone Glucuronide Conjugate (DDEA_Glc)  diffusion extracellular to periplasm
   Di-N-Desethylamiodarone Glucuronide Conjugate (DDEA_Glc) [extracellular space] ⇌ Di-N-Desethylamiodarone Glucuronide Conjugate (DDEA_Glc) [periplasm]

396. Glucuronate transport in via proton symport Di-N-Desethylamiodarone Glucuronide Conjugate (DDEA_Glc), periplasmatic
   Di-N-Desethylamiodarone Glucuronide Conjugate (DDEA_Glc) [periplasm] + H+ [periplasm] → Di-N-Desethylamiodarone Glucuronide Conjugate (DDEA_Glc) [cytosol] + H+ [cytosol]

397. beta-glucuronidase reaction product export Di-N-Desethylamiodarone (DDEA), periplasmatic
   Di-N-Desethylamiodarone (DDEA) [cytosol] → Di-N-Desethylamiodarone (DDEA) [periplasm]

398. Di-N-Desethylamiodarone (DDEA)  diffusion extracellular to periplasm
   Di-N-Desethylamiodarone (DDEA) [extracellular space] ⇌ Di-N-Desethylamiodarone (DDEA) [periplasm]

399. Desmethylastemozole Glucuronide diffusion extracellular to periplasm
   Desmethylastemozole Glucuronide [extracellular space] ⇌ Desmethylastemozole Glucuronide [periplasm]

400. Glucuronate transport in via proton symport Desmethylastemozole Glucuronide, periplasmatic
   Desmethylastemozole Glucuronide [periplasm] + H+ [periplasm] → Desmethylastemozole Glucuronide [cytosol] + H+ [cytosol]

401. beta-glucuronidase reaction product export Desmethylastemizole, periplasmatic
   Desmethylastemizole [cytosol] → Desmethylastemizole [periplasm]

402. Desmethylastemizole diffusion extracellular to periplasm
   Desmethylastemizole [extracellular space] ⇌ Desmethylastemizole [periplasm]

403. Gemcitabine diffusion extracellular to periplasm
   Gemcitabine [extracellular space] ⇌ Gemcitabine [periplasm]

404. Cytidine Deaminase (Gemcitabine), periplasmatic
   Gemcitabine + H2O + H+ → 2,2-Difluorodeoxyuridine + Ammonium  (periplasm)

405. 2,2-Difluorodeoxyuridine diffusion extracellular to periplasm
   2,2-Difluorodeoxyuridine [extracellular space] ⇌ 2,2-Difluorodeoxyuridine [periplasm]

406. glycochenodeoxycholate diffusion extracellular to periplasm
   glycochenodeoxycholate [extracellular space] ⇌ glycochenodeoxycholate [periplasm]

407. Deoxyguanosine diffusion extracellular to periplasm
   Deoxyguanosine [extracellular space] ⇌ Deoxyguanosine [periplasm]

408. deoxyguanosine transport in via proton symport, periplasmatic
   Deoxyguanosine [periplasm] + H+ [periplasm] → Deoxyguanosine [cytosol] + H+ [cytosol]

409. 2,3-dihydroxicinnamic acid diffusion extracellular to periplasm
   2,3-dihydroxicinnamic acid [extracellular space] ⇌ 2,3-dihydroxicinnamic acid [periplasm]

410. 2,3-dihydroxicinnamic acid transport in via proton symport reversible, periplasmatic
   2,3-dihydroxicinnamic acid [periplasm] + H+ [periplasm] ⇌ 2,3-dihydroxicinnamic acid [cytosol] + H+ [cytosol]

411. 3-(2,3-Dihydroxyphenyl)propanoate diffusion extracellular to periplasm
   3-(2,3-Dihydroxyphenyl)propanoate [extracellular space] ⇌ 3-(2,3-Dihydroxyphenyl)propanoate [periplasm]

412. 3-(2,3-Dihydroxyphenyl)propanoate transport in via proton symport reversible, periplasmatic
   3-(2,3-Dihydroxyphenyl)propanoate [periplasm] + H+ [periplasm] ⇌ 3-(2,3-Dihydroxyphenyl)propanoate [cytosol] + H+ [cytosol]

413. Digoxin 16-Glucuronide diffusion extracellular to periplasm
   Digoxin 16-Glucuronide [extracellular space] ⇌ Digoxin 16-Glucuronide [periplasm]

414. Glucuronate transport in via proton symport Digoxin 16-Glucuronide, periplasmatic
   Digoxin 16-Glucuronide [periplasm] + H+ [periplasm] → Digoxin 16-Glucuronide [cytosol] + H+ [cytosol]

415. beta-glucuronidase reaction product export Digoxin, periplasmatic
   Digoxin [cytosol] → Digoxin [periplasm]

416. Digoxin diffusion extracellular to periplasm
   Digoxin [extracellular space] ⇌ Digoxin [periplasm]

417. Deoxyinosine diffusion extracellular to periplasm
   Deoxyinosine [extracellular space] ⇌ Deoxyinosine [periplasm]

418. deoxyinosine transport in via proton symport, periplasmatic
   Deoxyinosine [periplasm] + H+ [periplasm] → Deoxyinosine [cytosol] + H+ [cytosol]

419. Deleobuvir Glucuronide diffusion extracellular to periplasm
   Deleobuvir Glucuronide [extracellular space] ⇌ Deleobuvir Glucuronide [periplasm]

420. Glucuronate transport in via proton symport Deleobuvir Glucuronide, periplasmatic
   Deleobuvir Glucuronide [periplasm] + H+ [periplasm] → Deleobuvir Glucuronide [cytosol] + H+ [cytosol]

421. beta-glucuronidase reaction product export Deleobuvir, periplasmatic
   Deleobuvir [cytosol] → Deleobuvir [periplasm]

422. Deleobuvir diffusion extracellular to periplasm
   Deleobuvir [extracellular space] ⇌ Deleobuvir [periplasm]

423. Dimethylamine diffusion extracellular to periplasm
   Dimethylamine [extracellular space] ⇌ Dimethylamine [periplasm]

424. Dimethylamine transport via proton symport, reversible, periplasmatic
   Dimethylamine [periplasm] + H+ [periplasm] ⇌ Dimethylamine [cytosol] + H+ [cytosol]

425. Dimethyl sulfoxide diffusion extracellular to periplasm
   Dimethyl sulfoxide [extracellular space] ⇌ Dimethyl sulfoxide [periplasm]

426. Dimethyl sulfide diffusion extracellular to periplasm
   Dimethyl sulfide [extracellular space] ⇌ Dimethyl sulfide [periplasm]

427. beta-glucuronidase reaction product export 5-O-Desmethyl Donepezil, periplasmatic
   5-O-Desmethyl Donepezil [cytosol] → 5-O-Desmethyl Donepezil [periplasm]

428. 5-O-Desmethyl Donepezil diffusion extracellular to periplasm
   5-O-Desmethyl Donepezil [extracellular space] ⇌ 5-O-Desmethyl Donepezil [periplasm]

429. beta-glucuronidase reaction product export 6-O-Desmethyldonepezil, periplasmatic
   6-O-Desmethyldonepezil [cytosol] → 6-O-Desmethyldonepezil [periplasm]

430. 6-O-Desmethyldonepezil diffusion extracellular to periplasm
   6-O-Desmethyldonepezil [extracellular space] ⇌ 6-O-Desmethyldonepezil [periplasm]

431. Donepezil Metabolite M11 diffusion extracellular to periplasm
   Donepezil Metabolite M11 [extracellular space] ⇌ Donepezil Metabolite M11 [periplasm]

432. Glucuronate transport in via proton symport Donepezil Metabolite M11, periplasmatic
   Donepezil Metabolite M11 [periplasm] + H+ [periplasm] → Donepezil Metabolite M11 [cytosol] + H+ [cytosol]

433. Donepezil Metabolite M12 diffusion extracellular to periplasm
   Donepezil Metabolite M12 [extracellular space] ⇌ Donepezil Metabolite M12 [periplasm]

434. Glucuronate transport in via proton symport Donepezil Metabolite M12, periplasmatic
   Donepezil Metabolite M12 [periplasm] + H+ [periplasm] → Donepezil Metabolite M12 [cytosol] + H+ [cytosol]

435. Donepezil Metabolite M13 diffusion extracellular to periplasm
   Donepezil Metabolite M13 [extracellular space] ⇌ Donepezil Metabolite M13 [periplasm]

436. Glucuronate transport in via proton symport Donepezil Metabolite M13, periplasmatic
   Donepezil Metabolite M13 [periplasm] + H+ [periplasm] → Donepezil Metabolite M13 [cytosol] + H+ [cytosol]

437. Donepezil Metabolite M14 diffusion extracellular to periplasm
   Donepezil Metabolite M14 [extracellular space] ⇌ Donepezil Metabolite M14 [periplasm]

438. Glucuronate transport in via proton symport Donepezil Metabolite M14, periplasmatic
   Donepezil Metabolite M14 [periplasm] + H+ [periplasm] → Donepezil Metabolite M14 [cytosol] + H+ [cytosol]

439. beta-glucuronidase reaction product export Donepezil Metabolite M9, periplasmatic
   Donepezil Metabolite M9 [cytosol] → Donepezil Metabolite M9 [periplasm]

440. Donepezil Metabolite M9 diffusion extracellular to periplasm
   Donepezil Metabolite M9 [extracellular space] ⇌ Donepezil Metabolite M9 [periplasm]

441. Etravarine Dihydroxylated Glucuronide diffusion extracellular to periplasm
   Etravarine Dihydroxylated Glucuronide [extracellular space] ⇌ Etravarine Dihydroxylated Glucuronide [periplasm]

442. Glucuronate transport in via proton symport Etravarine Dihydroxylated Glucuronide, periplasmatic
   Etravarine Dihydroxylated Glucuronide [periplasm] + H+ [periplasm] → Etravarine Dihydroxylated Glucuronide [cytosol] + H+ [cytosol]

443. beta-glucuronidase reaction product export Etravarine Dihydroxylated (M4  M5  M6), periplasmatic
   Etravarine Dihydroxylated (M4, M5, M6) [cytosol] → Etravarine Dihydroxylated (M4, M5, M6) [periplasm]

444. Etravarine Dihydroxylated (M4, M5, M6) diffusion extracellular to periplasm
   Etravarine Dihydroxylated (M4, M5, M6) [extracellular space] ⇌ Etravarine Dihydroxylated (M4, M5, M6) [periplasm]

445. Dihydroxyvoriconazole Glucuronide diffusion extracellular to periplasm
   Dihydroxyvoriconazole Glucuronide [extracellular space] ⇌ Dihydroxyvoriconazole Glucuronide [periplasm]

446. Glucuronate transport in via proton symport Dihydroxyvoriconazole Glucuronide, periplasmatic
   Dihydroxyvoriconazole Glucuronide [periplasm] + H+ [periplasm] → Dihydroxyvoriconazole Glucuronide [cytosol] + H+ [cytosol]

Subsystem: Transport, periplasmatic